# De Novo Triacylglycerol Biosynthesis TG(i-21:0/i-19:0/14:0) (SMP0041436, PW042340)

Organism: Homo sapiens
Category: Metabolite Pathway / Metabolic

## Steps
1. NADH + Dihydroxyacetone phosphate + Hydrogen Ion => NAD + Glycerol 3-phosphate; catalysed by Glycerol-3-phosphate dehydrogenase [NAD(+)], cytoplasmic (GPD1)
2. Isoheneicosanoyl-CoA + Glycerol 3-phosphate => Coenzyme A + LPA(i-21:0/0:0); catalysed by Glycerol-3-phosphate acyltransferase 1, mitochondrial (GPAM)
3. LPA(i-21:0/0:0) + Isononadecanoyl-CoA => Coenzyme A + PA(i-21:0/i-19:0); catalysed by 1-acyl-sn-glycerol-3-phosphate acyltransferase alpha (AGPAT1)
4. Water + PA(i-21:0/i-19:0) => DG(i-21:0/i-19:0/0:0) + Phosphate; catalysed by Phosphatidate phosphatase LPIN1 (LPIN1)
5. DG(i-21:0/i-19:0/0:0) + Tetradecanoyl-CoA => Coenzyme A + TG(i-21:0/i-19:0/14:0); catalysed by Diacylglycerol O-acyltransferase 1 (DGAT1)

## Linked pathways
Glycolysis via Dihydroxyacetone phosphate

## Proteins
Glycerol-3-phosphate acyltransferase 1, mitochondrial (GPAM, Q9HCL2); Glycerol-3-phosphate dehydrogenase [NAD(+)], cytoplasmic (GPD1, P21695); 1-acyl-sn-glycerol-3-phosphate acyltransferase alpha (AGPAT1, Q99943); Diacylglycerol O-acyltransferase 1 (DGAT1, O75907); Phosphatidate phosphatase LPIN1 (LPIN1, Q14693)

## Metabolites
Coenzyme A; DG(i-21:0/i-19:0/0:0); Dihydroxyacetone phosphate; Glycerol 3-phosphate; Hydrogen Ion; Isoheneicosanoyl-CoA; Isononadecanoyl-CoA; LPA(i-21:0/0:0); NAD; NADH; PA(i-21:0/i-19:0); Phosphate; TG(i-21:0/i-19:0/14:0); Tetradecanoyl-CoA; Water

## Description
A triglyceride (TG, triacylglycerol, TAG, or triacylglyceride) is an ester derived from glycerol and three fatty acids. Triglycerides are the main constituents of body fat in humans and other animals, as well as vegetable fat. They are also present in the blood to enable the bidirectional transference of adipose fat and blood glucose from the liver, and are a major component of human skin oils. (Wikipedia) De novo biosynthesis of triglycerides is also known as the phosphatidic acid pathway, and it is mainly associated with the liver and adipose tissue. All membrane-localized enzymes are coloured dark green in the image. First, dihydroxyacetone phosphate (or glycerone phosphate) from glycolysis is used by the cytosolic enzyme glycerol-3-phosphate dehydrogenase [NAD(+)] to synthesize sn-glycerol 3-phosphate. Second, the mitochondrial outer membrane enzyme glycerol-3-phosphate acyltransferase esterifies an acyl-group to the sn-1 position of sn-glycerol 3-phosphate to form 1-acyl-sn-glycerol 3-phosphate (lysophosphatidic acid or LPA). The next three steps are localized to the endoplasmic reticulum membrane. The enzyme 1-acyl-sn-glycerol-3-phosphate acyltransferase converts LPA into phosphatidic acid (1,2-diacyl-sn-glycerol 3-phosphate) by esterifying an acyl-group to the sn-2 position of the glycerol backbone. Next, magnesium-dependent phosphatidate phosphatase catalyzes the conversion of phosphatidic acid into diacylglycerol. Last, the enzyme diacylglycerol O-acyltransferase synthesizes triacylglycerol from diacylglycerol and a fatty acyl-CoA.

## References
PMID 18238778, PMID 21873652, PMID 16214399, PMID 8944226, PMID 24549054, PMID 7772607, PMID 14702039, PMID 17974005